Fatty acid synthesis in Staphylococcus aureus M0547
Subsystem of AGORA2 Staphylococcus aureus M0547, a genome-scale metabolic model of Staphylococcus aureus M0547, version 2.01. It holds 124 reactions and 11 genes.

reaction | equation | compartment | EC | gene rule | PMID
2-methylpropionyl-ACPmalonyl-[acyl-carrier-protein] C-acyltransferase (decarboxylating) | 2-methylpropionyl-ACP,isobutyryl-ACP + proton + Malonyl-[acyl-carrier protein] => 4-methyl-3-oxo-pentanoyl-ACP + acyl carrier protein + Carbon dioxide | cytosol | 2.3.1.41 | U1U_RS12620 and U1U_RS12615 | -
4-methyl-3-oxo-pentanoyl-ACPNADP+ oxidoreductase | 4-methyl-3-oxo-pentanoyl-ACP + proton + Nicotinamide adenine dinucleotide phosphate - reduced <=> 4-methyl-3-hydroxy-pentanoyl-ACP + Nicotinamide adenine dinucleotide phosphate | cytosol | 1.1.1.100 | U1U_RS13920 | -
3-methylbutanoyl-ACPmalonyl-[acyl-carrier-protein] C-acyltransferase (decarboxylating) | 3-methylbutanoyl-ACP,isovaleryl-ACP + proton + Malonyl-[acyl-carrier protein] => 5-methyl-3-oxo-hexanoyl-ACP + acyl carrier protein + Carbon dioxide | cytosol | 2.3.1.41 | U1U_RS12620 and U1U_RS12615 | -
5-methyl-3-oxo-hexanoyl-ACPNADP+ oxidoreductase | 5-methyl-3-oxo-hexanoyl-ACP + proton + Nicotinamide adenine dinucleotide phosphate - reduced <=> 5-methyl-3-hydroxy-hexanoyl-ACP + Nicotinamide adenine dinucleotide phosphate | cytosol | 1.1.1.100 | U1U_RS13920 | -
5-methyl-3-hydroxy-hexanoyl-ACP hydro-lyase | 5-methyl-3-hydroxy-hexanoyl-ACP => 5-methyl-trans-hex-2-enoyl-ACP + Water | cytosol | 4.2.1.59 | - | -
5-methyl-trans-hex-2-enoyl-ACPNAD+ oxidoreductase (A-specific) | 5-methyl-trans-hex-2-enoyl-ACP + proton + Nicotinamide adenine dinucleotide - reduced => 5-methyl-hexanoyl-ACP + Nicotinamide adenine dinucleotide | cytosol | 1.3.1.9 | U1U_RS12745 | -
5-methyl-hexanoyl-ACPmalonyl-[acyl-carrier-protein] C-acyltransferase (decarboxylating) | 5-methyl-hexanoyl-ACP + proton + Malonyl-[acyl-carrier protein] => 7-methyl-3-oxo-octanoyl-ACP + acyl carrier protein + Carbon dioxide | cytosol | 2.3.1.41 | U1U_RS12615 and U1U_RS12620 | -
7-methyl-3-oxo-octanoyl-ACPNADP+ oxidoreductase | 7-methyl-3-oxo-octanoyl-ACP + proton + Nicotinamide adenine dinucleotide phosphate - reduced <=> 7-methyl-3-hydroxy-octanoyl-ACP + Nicotinamide adenine dinucleotide phosphate | cytosol | 1.1.1.100 | U1U_RS13920 | -
7-methyl-3-hydroxy-octanoyl-ACP hydro-lyase | 7-methyl-3-hydroxy-octanoyl-ACP => 7-methyl-trans-oct-2-enoyl-ACP + Water | cytosol | 4.2.1.59 | - | -
7-methyl-trans-oct-2-enoyl-ACPNAD+ oxidoreductase (A-specific) | 7-methyl-trans-oct-2-enoyl-ACP + proton + Nicotinamide adenine dinucleotide - reduced => 7-methyl-octanoyl-ACP + Nicotinamide adenine dinucleotide | cytosol | 1.3.1.9 | U1U_RS12745 | -
7-methyl-octanoyl-ACPmalonyl-[acyl-carrier-protein] C-acyltransferase (decarboxylating) | 7-methyl-octanoyl-ACP + proton + Malonyl-[acyl-carrier protein] => 9-methyl-3-oxo-decanoyl-ACP + acyl carrier protein + Carbon dioxide | cytosol | 2.3.1.41 | U1U_RS12620 and U1U_RS12615 | -
9-methyl-3-oxo-decanoyl-ACPNADP+ oxidoreductase | 9-methyl-3-oxo-decanoyl-ACP + proton + Nicotinamide adenine dinucleotide phosphate - reduced <=> 9-methyl-3-hydroxy-decanoyl-ACP + Nicotinamide adenine dinucleotide phosphate | cytosol | 1.1.1.100 | U1U_RS13920 | -
9-methyl-3-hydroxy-decanoyl-ACP hydro-lyase | 9-methyl-3-hydroxy-decanoyl-ACP => 9-methyl-trans-dec-2-enoyl-ACP + Water | cytosol | 4.2.1.59 | - | -
9-methyl-trans-dec-2-enoyl-ACPNAD+ oxidoreductase (A-specific) | 9-methyl-trans-dec-2-enoyl-ACP + proton + Nicotinamide adenine dinucleotide - reduced => 9-methyl-decanoyl-ACP + Nicotinamide adenine dinucleotide | cytosol | 1.3.1.9 | U1U_RS12745 | -
9-methyl-decanoyl-ACPmalonyl-[acyl-carrier-protein] C-acyltransferase (decarboxylating) | 9-methyl-decanoyl-ACP + proton + Malonyl-[acyl-carrier protein] => 11-methyl-3-oxo-dodecanoyl-ACP + acyl carrier protein + Carbon dioxide | cytosol | 2.3.1.41 | U1U_RS12615 and U1U_RS12620 | -
11-methyl-3-oxo-dodecanoyl-ACPNADP+ oxidoreductase | 11-methyl-3-oxo-dodecanoyl-ACP + proton + Nicotinamide adenine dinucleotide phosphate - reduced <=> 11-methyl-3-hydroxy-dodecanoyl-ACP + Nicotinamide adenine dinucleotide phosphate | cytosol | 1.1.1.100 | U1U_RS13920 | -
11-methyl-3-hydroxy-dodecanoyl-ACP hydro-lyase | 11-methyl-3-hydroxy-dodecanoyl-ACP => 11-methyl-trans-dodec-2-enoyl-ACP + Water | cytosol | 4.2.1.59 | - | -
11-methyl-trans-dodec-2-enoyl-ACPNAD+ oxidoreductase (A-specific) | 11-methyl-trans-dodec-2-enoyl-ACP + proton + Nicotinamide adenine dinucleotide - reduced => 11-methyl-dodecanoyl-ACP + Nicotinamide adenine dinucleotide | cytosol | 1.3.1.9 | U1U_RS12745 | -
11-methyl-dodecanoyl-ACPmalonyl-[acyl-carrier-protein] C-acyltransferase (decarboxylating) | 11-methyl-dodecanoyl-ACP + proton + Malonyl-[acyl-carrier protein] => 13-methyl-3-oxo-tetra-decanoyl-ACP + acyl carrier protein + Carbon dioxide | cytosol | 2.3.1.41 | U1U_RS12620 and U1U_RS12615 | -
13-methyl-3-oxo-tetra-decanoyl-ACPNADP+ oxidoreductase | 13-methyl-3-oxo-tetra-decanoyl-ACP + proton + Nicotinamide adenine dinucleotide phosphate - reduced <=> 13-methyl-3-hydroxy-tetra-decanoyl-ACP + Nicotinamide adenine dinucleotide phosphate | cytosol | 1.1.1.100 | U1U_RS13920 | -
13-methyl-3-hydroxy-tetra-decanoyl-ACP hydro-lyase | 13-methyl-3-hydroxy-tetra-decanoyl-ACP => 13-methyl-trans-tetra-dec-2-enoyl-ACP + Water | cytosol | 4.2.1.59 | - | -
13-methyl-trans-tetra-dec-2-enoyl-ACPNAD+ oxidoreductase (A-specific) | 13-methyl-trans-tetra-dec-2-enoyl-ACP + proton + Nicotinamide adenine dinucleotide - reduced => 13-methyl-tetra-decanoyl-ACP + Nicotinamide adenine dinucleotide | cytosol | 1.3.1.9 | U1U_RS12745 | -
13-methyl-tetra-decanoyl-ACPmalonyl-[acyl-carrier-protein] C-acyltransferase (decarboxylating) | 13-methyl-tetra-decanoyl-ACP + proton + Malonyl-[acyl-carrier protein] => 15-methyl-3-oxo-hexa-decanoyl-ACP + acyl carrier protein + Carbon dioxide | cytosol | 2.3.1.41 | U1U_RS12620 and U1U_RS12615 | -
15-methyl-3-oxo-hexa-decanoyl-ACPNADP+ oxidoreductase | 15-methyl-3-oxo-hexa-decanoyl-ACP + proton + Nicotinamide adenine dinucleotide phosphate - reduced <=> 15-methyl-3-hydroxy-hexa-decanoyl-ACP + Nicotinamide adenine dinucleotide phosphate | cytosol | 1.1.1.100 | U1U_RS13920 | -
15-methyl-3-hydroxy-hexa-decanoyl-ACP hydro-lyase | 15-methyl-3-hydroxy-hexa-decanoyl-ACP => 15-methyl-trans-hexa-dec-2-enoyl-ACP + Water | cytosol | 4.2.1.59 | - | -
15-methyl-trans-hexa-dec-2-enoyl-ACPNAD+ oxidoreductase (A-specific) | 15-methyl-trans-hexa-dec-2-enoyl-ACP + proton + Nicotinamide adenine dinucleotide - reduced => 15-methyl-hexa-decanoyl-ACP + Nicotinamide adenine dinucleotide | cytosol | 1.3.1.9 | U1U_RS12745 | -
4-methyl-3-oxo-hexanoyl-ACPmalonyl-[acyl-carrier-protein] C-acyltransferase (decarboxylating) | 2-methylbutanoyl-ACP,2-methylbutyryl-ACP + proton + Malonyl-[acyl-carrier protein] => 4-methyl-3-oxo-hexanoyl-ACP + acyl carrier protein + Carbon dioxide | cytosol | 2.3.1.41 | U1U_RS12615 and U1U_RS12620 | -
4-methyl-3-oxo-hexanoyl-ACPNADP+ oxidoreductase | 4-methyl-3-oxo-hexanoyl-ACP + proton + Nicotinamide adenine dinucleotide phosphate - reduced <=> 4-methyl-3-hydroxy-hexanoyl-ACP + Nicotinamide adenine dinucleotide phosphate | cytosol | 1.1.1.100 | U1U_RS13920 | -
4-methyl-3-hydroxy-hexanoyl-ACP hydro-lyase | 4-methyl-3-hydroxy-hexanoyl-ACP => 4-methyl-trans-hex-2-enoyl-ACP + Water | cytosol | 4.2.1.59 | - | -
4-methyl-trans-hex-2-enoyl-ACPNAD+ oxidoreductase (A-specific) | 4-methyl-trans-hex-2-enoyl-ACP + proton + Nicotinamide adenine dinucleotide - reduced => 4-methyl-hexanoyl-ACP + Nicotinamide adenine dinucleotide | cytosol | 1.3.1.9 | U1U_RS12745 | -
4-methyl-hexanoyl-ACPmalonyl-[acyl-carrier-protein] C-acyltransferase (decarboxylating) | 4-methyl-hexanoyl-ACP + proton + Malonyl-[acyl-carrier protein] => 6-methyl-3-oxo-octanoyl-ACP + acyl carrier protein + Carbon dioxide | cytosol | 2.3.1.41 | U1U_RS12620 and U1U_RS12615 | -
6-methyl-3-oxo-octanoyl-ACPNADP+ oxidoreductase | 6-methyl-3-oxo-octanoyl-ACP + proton + Nicotinamide adenine dinucleotide phosphate - reduced <=> 6-methyl-3-hydroxy-octanoyl-ACP + Nicotinamide adenine dinucleotide phosphate | cytosol | 1.1.1.100 | U1U_RS13920 | -
6-methyl-3-hydroxy-octanoyl-ACP hydro-lyase | 6-methyl-3-hydroxy-octanoyl-ACP => 6-methyl-trans-oct-2-enoyl-ACP + Water | cytosol | 4.2.1.59 | - | -
6-methyl-trans-oct-2-enoyl-ACPNAD+ oxidoreductase (A-specific) | 6-methyl-trans-oct-2-enoyl-ACP + proton + Nicotinamide adenine dinucleotide - reduced => 6-methyl-octanoyl-ACP + Nicotinamide adenine dinucleotide | cytosol | 1.3.1.9 | U1U_RS12745 | -
6-methyl-octanoyl-ACPmalonyl-[acyl-carrier-protein] C-acyltransferase (decarboxylating) | 6-methyl-octanoyl-ACP + proton + Malonyl-[acyl-carrier protein] => 8-methyl-3-oxo-decanoyl-ACP + acyl carrier protein + Carbon dioxide | cytosol | 2.3.1.41 | U1U_RS12620 and U1U_RS12615 | -
8-methyl-3-oxo-decanoyl-ACPNADP+ oxidoreductase | 8-methyl-3-oxo-decanoyl-ACP + proton + Nicotinamide adenine dinucleotide phosphate - reduced <=> 8-methyl-3-hydroxy-decanoyl-ACP + Nicotinamide adenine dinucleotide phosphate | cytosol | 1.1.1.100 | U1U_RS13920 | -
8-methyl-3-hydroxy-decanoyl-ACP hydro-lyase | 8-methyl-3-hydroxy-decanoyl-ACP => 8-methyl-trans-dec-2-enoyl-ACP + Water | cytosol | 4.2.1.59 | - | -
8-methyl-trans-dec-2-enoyl-ACPNAD+ oxidoreductase (A-specific) | 8-methyl-trans-dec-2-enoyl-ACP + proton + Nicotinamide adenine dinucleotide - reduced => 8-methyl-decanoyl-ACP + Nicotinamide adenine dinucleotide | cytosol | 1.3.1.9 | U1U_RS12745 | -
8-methyl-decanoyl-ACPmalonyl-[acyl-carrier-protein] C-acyltransferase (decarboxylating) | 8-methyl-decanoyl-ACP + proton + Malonyl-[acyl-carrier protein] => 10-methyl-3-oxo-dodecanoyl-ACP + acyl carrier protein + Carbon dioxide | cytosol | 2.3.1.41 | U1U_RS12615 and U1U_RS12620 | -
10-methyl-3-oxo-dodecanoyl-ACPNADP+ oxidoreductase | 10-methyl-3-oxo-dodecanoyl-ACP + proton + Nicotinamide adenine dinucleotide phosphate - reduced <=> 10-methyl-3-hydroxy-dodecanoyl-ACP + Nicotinamide adenine dinucleotide phosphate | cytosol | 1.1.1.100 | U1U_RS13920 | -
10-methyl-3-hydroxy-dodecanoyl-ACP hydro-lyase | 10-methyl-3-hydroxy-dodecanoyl-ACP => 10-methyl-trans-dodec-2-enoyl-ACP + Water | cytosol | 4.2.1.59 | - | -
10-methyl-trans-dodec-2-enoyl-ACPNAD+ oxidoreductase (A-specific) | 10-methyl-trans-dodec-2-enoyl-ACP + proton + Nicotinamide adenine dinucleotide - reduced => 10-methyl-dodecanoyl-ACP + Nicotinamide adenine dinucleotide | cytosol | 1.3.1.9 | U1U_RS12745 | -
10-methyl-dodecanoyl-ACPmalonyl-[acyl-carrier-protein] C-acyltransferase (decarboxylating) | 10-methyl-dodecanoyl-ACP + proton + Malonyl-[acyl-carrier protein] => 12-methyl-3-oxo-tetra-decanoyl-ACP + acyl carrier protein + Carbon dioxide | cytosol | 2.3.1.41 | U1U_RS12620 and U1U_RS12615 | -
12-methyl-3-oxo-tetra-decanoyl-ACPNADP+ oxidoreductase | 12-methyl-3-oxo-tetra-decanoyl-ACP + proton + Nicotinamide adenine dinucleotide phosphate - reduced <=> 12-methyl-3-hydroxy-tetra-decanoyl-ACP + Nicotinamide adenine dinucleotide phosphate | cytosol | 1.1.1.100 | U1U_RS13920 | -
12-methyl-3-hydroxy-tetra-decanoyl-ACP hydro-lyase | 12-methyl-3-hydroxy-tetra-decanoyl-ACP => 12-methyl-trans-tetra-dec-2-enoyl-ACP + Water | cytosol | 4.2.1.59 | - | -
12-methyl-trans-tetra-dec-2-enoyl-ACPNAD+ oxidoreductase (A-specific) | 12-methyl-trans-tetra-dec-2-enoyl-ACP + proton + Nicotinamide adenine dinucleotide - reduced => 12-methyl-tetra-decanoyl-ACP + Nicotinamide adenine dinucleotide | cytosol | 1.3.1.9 | U1U_RS12745 | -
12-methyl-tetra-decanoyl-ACPmalonyl-[acyl-carrier-protein] C-acyltransferase (decarboxylating) | 12-methyl-tetra-decanoyl-ACP + proton + Malonyl-[acyl-carrier protein] => 14-methyl-3-oxo-hexa-decanoyl-ACP + acyl carrier protein + Carbon dioxide | cytosol | 2.3.1.41 | U1U_RS12615 and U1U_RS12620 | -
14-methyl-3-oxo-hexa-decanoyl-ACPNADP+ oxidoreductase | 14-methyl-3-oxo-hexa-decanoyl-ACP + proton + Nicotinamide adenine dinucleotide phosphate - reduced <=> 14-methyl-3-hydroxy-hexa-decanoyl-ACP + Nicotinamide adenine dinucleotide phosphate | cytosol | 1.1.1.100 | U1U_RS13920 | -
14-methyl-3-hydroxy-hexa-decanoyl-ACP hydro-lyase | 14-methyl-3-hydroxy-hexa-decanoyl-ACP => 14-methyl-trans-hexa-dec-2-enoyl-ACP + Water | cytosol | 4.2.1.59 | - | -
14-methyl-trans-hexa-dec-2-enoyl-ACPNAD+ oxidoreductase (A-specific) | 14-methyl-trans-hexa-dec-2-enoyl-ACP + proton + Nicotinamide adenine dinucleotide - reduced => 14-methyl-hexa-decanoyl-ACP + Nicotinamide adenine dinucleotide | cytosol | 1.3.1.9 | U1U_RS12745 | -
acyl-CoA dehydrogenase (octanoyl-CoA), reversed | proton + Nicotinamide adenine dinucleotide - reduced + trans-Oct-2-enoyl-CoA => Nicotinamide adenine dinucleotide + Octanoyl-CoA (n-C8:0CoA) | cytosol | 1.3.8.7, 1.3.8.8 | U1U_RS05835 or U1U_RS08755 | -
acyl-CoA dehydrogenase (decanoyl-CoA), reversed | trans-Dec-2-enoyl-CoA + proton + Nicotinamide adenine dinucleotide - reduced => Decanoyl-CoA (n-C10:0CoA) + Nicotinamide adenine dinucleotide | cytosol | 1.3.8.7, 1.3.8.8 | U1U_RS08755 or U1U_RS05835 | -
acyl-CoA dehydrogenase (dodecanoyl-CoA), reversed | trans-Dodec-2-enoyl-CoA + proton + Nicotinamide adenine dinucleotide - reduced => Dodecanoyl-CoA (n-C12:0CoA) + Nicotinamide adenine dinucleotide | cytosol | 1.3.8.7, 1.3.8.8 | U1U_RS05835 or U1U_RS08755 | -
acyl-CoA dehydrogenase (tetradecanoyl-CoA), reversed | proton + Nicotinamide adenine dinucleotide - reduced + trans-Tetradec-2-enoyl-CoA => Nicotinamide adenine dinucleotide + Tetradecanoyl-CoA (n-C14:0CoA) | cytosol | 1.3.8.7, 1.3.8.8 | U1U_RS08755 or U1U_RS05835 | -
acyl-CoA dehydrogenase (hexadecanoyl-CoA), irreversible | proton + trans-Hexadec-2-enoyl-CoA + Nicotinamide adenine dinucleotide - reduced => Nicotinamide adenine dinucleotide + Palmitoyl-CoA (n-C16:0CoA) | cytosol | 1.3.8.7, 1.3.8.8 | U1U_RS05835 or U1U_RS08755 | -
10-methyl-trans-undec-2-enoyl-ACPNAD+ oxidoreductase (A-specific) | 10-methyl-trans-undec-2-enoyl-ACP + proton + Nicotinamide adenine dinucleotide - reduced => 10-methyl-undecanoyl-ACP + Nicotinamide adenine dinucleotide | cytosol | 1.3.1.9 | U1U_RS12745 | -
10-methyl-undecanoyl-ACPmalonyl-[acyl-carrier-protein] C-acyltransferase (decarboxylating) | 10-methyl-undecanoyl-ACP + proton + Malonyl-[acyl-carrier protein] => 12-methyl-3-oxo-tridecanoyl-ACP + acyl carrier protein + Carbon dioxide | cytosol | 2.3.1.41 | U1U_RS12620 and U1U_RS12615 | -
12-methyl-3-oxo-tridecanoyl-ACPNADP+ oxidoreductase | 12-methyl-3-oxo-tridecanoyl-ACP + proton + Nicotinamide adenine dinucleotide phosphate - reduced <=> 12-methyl-3-hydroxy-tridecanoyl-ACP + Nicotinamide adenine dinucleotide phosphate | cytosol | 1.1.1.100 | U1U_RS13920 | -
12-methyl-trans-tridec-2-enoyl-ACPNAD+ oxidoreductase (A-specific) | 12-methyl-trans-tridec-2-enoyl-ACP + proton + Nicotinamide adenine dinucleotide - reduced => 12-methyl-tridecanoyl-ACP + Nicotinamide adenine dinucleotide | cytosol | 1.3.1.9 | U1U_RS12745 | -
12-methyl-tridecanoyl-ACPmalonyl-[acyl-carrier-protein] C-acyltransferase (decarboxylating) | 12-methyl-tridecanoyl-ACP + proton + Malonyl-[acyl-carrier protein] => 14-methyl-3-oxo-pentadecanoyl-ACP + acyl carrier protein + Carbon dioxide | cytosol | 2.3.1.41 | U1U_RS12615 and U1U_RS12620 | -
14-methyl-3-oxo-pentadecanoyl-ACPNADP+ oxidoreductase | 14-methyl-3-oxo-pentadecanoyl-ACP + proton + Nicotinamide adenine dinucleotide phosphate - reduced <=> 14-methyl-3-hydroxy-pentadecanoyl-ACP + Nicotinamide adenine dinucleotide phosphate | cytosol | 1.1.1.100 | U1U_RS13920 | -
14-methyl-trans-pentadec-2-enoyl-ACPNAD+ oxidoreductase (A-specific) | 14-methyl-trans-pentadec-2-enoyl-ACP + proton + Nicotinamide adenine dinucleotide - reduced => 14-methyl-pentadecanoyl-ACP + Nicotinamide adenine dinucleotide | cytosol | 1.3.1.9 | U1U_RS12745 | -
4-methyl-trans-pent-2-enoyl-ACPNAD+ oxidoreductase (A-specific) | 4-methyl-trans-pent-2-enoyl-ACP + proton + Nicotinamide adenine dinucleotide - reduced => 4-methyl-pentanoyl-ACP + Nicotinamide adenine dinucleotide | cytosol | 1.3.1.9 | U1U_RS12745 | -
4-methyl-pentanoyl-ACPmalonyl-[acyl-carrier-protein] C-acyltransferase (decarboxylating) | 4-methyl-pentanoyl-ACP + proton + Malonyl-[acyl-carrier protein] => 6-methyl-3-oxo-heptanoyl-ACP + acyl carrier protein + Carbon dioxide | cytosol | 2.3.1.41 | U1U_RS12615 and U1U_RS12620 | -
6-methyl-3-oxo-heptanoyl-ACPNADP+ oxidoreductase | 6-methyl-3-oxo-heptanoyl-ACP + proton + Nicotinamide adenine dinucleotide phosphate - reduced <=> 6-methyl-3-hydroxy-heptanoyl-ACP + Nicotinamide adenine dinucleotide phosphate | cytosol | 1.1.1.100 | U1U_RS13920 | -
6-methyl-trans-hept-2-enoyl-ACPNAD+ oxidoreductase (A-specific) | 6-methyl-trans-hept-2-enoyl-ACP + proton + Nicotinamide adenine dinucleotide - reduced => 6-methyl-heptanoyl-ACP + Nicotinamide adenine dinucleotide | cytosol | 1.3.1.9 | U1U_RS12745 | -
6-methyl-heptanoyl-ACPmalonyl-[acyl-carrier-protein] C-acyltransferase (decarboxylating) | 6-methyl-heptanoyl-ACP + proton + Malonyl-[acyl-carrier protein] => 8-methyl-3-oxo-nonanoyl-ACP + acyl carrier protein + Carbon dioxide | cytosol | 2.3.1.41 | U1U_RS12620 and U1U_RS12615 | -
8-methyl-3-oxo-nonanoyl-ACPNADP+ oxidoreductase | 8-methyl-3-oxo-nonanoyl-ACP + proton + Nicotinamide adenine dinucleotide phosphate - reduced <=> 8-methyl-3-hydroxy-nonanoyl-ACP + Nicotinamide adenine dinucleotide phosphate | cytosol | 1.1.1.100 | U1U_RS13920 | -
8-methyl-trans-non-2-enoyl-ACPNAD+ oxidoreductase (A-specific) | 8-methyl-trans-non-2-enoyl-ACP + proton + Nicotinamide adenine dinucleotide - reduced => 8-methyl-nonanoyl-ACP + Nicotinamide adenine dinucleotide | cytosol | 1.3.1.9 | U1U_RS12745 | -
8-methyl-nonanoyl-ACPmalonyl-[acyl-carrier-protein] C-acyltransferase (decarboxylating) | 8-methyl-nonanoyl-ACP + proton + Malonyl-[acyl-carrier protein] => 10-methyl-3-oxo-undecanoyl-ACP + acyl carrier protein + Carbon dioxide | cytosol | 2.3.1.41 | U1U_RS12615 and U1U_RS12620 | -
10-methyl-3-oxo-undecanoyl-ACPNADP+ oxidoreductase | 10-methyl-3-oxo-undecanoyl-ACP + proton + Nicotinamide adenine dinucleotide phosphate - reduced <=> 10-methyl-3-hydroxy-undecanoyl-ACP + Nicotinamide adenine dinucleotide phosphate | cytosol | 1.1.1.100 | U1U_RS13920 | -
2-Methylprop-2-enoyl-CoA (2-Methylbut-2-enoyl-CoA) | 2-methylcrotonoyl-CoA(4-) + Water <=> (2S,3S)-3-hydroxy-2-methylbutanoyl-CoA(4-) | cytosol | 4.2.1.17 | U1U_RS09035 | -
3-hydroxyacyl-CoA dehydrogenase (2-Methylacetoacetyl-CoA) | (2S,3S)-3-hydroxy-2-methylbutanoyl-CoA(4-) + Nicotinamide adenine dinucleotide <=> 2-methylacetoacetyl-CoA(4-) + proton + Nicotinamide adenine dinucleotide - reduced | cytosol | 1.1.1.35 | U1U_RS09035 and (U1U_RS06140 or U1U_RS09035) | -
Fatty-Acid- Coenzyme A Ligase (Tetradecanoate) | ATP + Coenzyme A + tetradecanoate (n-C14:0) => AMP + Diphosphate + Tetradecanoyl-CoA (n-C14:0CoA) | cytosol | 6.2.1.3 | U1U_RS09045 or U1U_RS08775 or U1U_RS10690 | -
C160 Fatty Acid Activation | ATP + Coenzyme A + Hexadecanoate (n-C16:0) => AMP + Palmitoyl-CoA (n-C16:0CoA) + Diphosphate | cytosol | 6.2.1.3 | U1U_RS09045 or U1U_RS08775 or U1U_RS10690 | -
Fatty-Acid- Coenzyme A Ligase (Hexadecenoate) | ATP + Coenzyme A + Hexadecenoate (n-C16:1) <=> AMP + Hexadecenoyl-CoA (n-C16:1CoA) + Diphosphate | cytosol | - | U1U_RS08775 or U1U_RS10690 or U1U_RS09045 | -
C180 Fatty Acid Activation | ATP + Coenzyme A + octadecanoate (n-C18:0) => AMP + Diphosphate + Stearoyl-CoA (n-C18:0CoA) | cytosol | 6.2.1.3 | U1U_RS08775 or U1U_RS10690 or U1U_RS09045 | -
C181 Fatty Acid Activation | ATP + Coenzyme A + octadecenoate (n-C18:1) => AMP + Octadecenoyl-CoA (n-C18:1CoA) + Diphosphate | cytosol | 6.2.1.3 | U1U_RS08775 or U1U_RS10690 or U1U_RS09045 | -
fatty-acid--CoA ligase (ANTEISO15) | ATP + Coenzyme A + Fatty acid (Anteiso-C15:0) <=> fa4coa,Anteiso-C15:0 CoA Anteisopentadecanoyl-CoA + AMP + Diphosphate | cytosol | 6.2.1.3 | U1U_RS09045 or U1U_RS10690 or U1U_RS08775 | -
fatty-acid--CoA ligase (ANTEISO17) | ATP + Coenzyme A + Fatty acid (Anteiso-C17:0) <=> fa12coa,Anteiso-C17:0 CoA Anteisoheptadecanoyl-CoA + AMP + Diphosphate | cytosol | 6.2.1.3 | U1U_RS10690 or U1U_RS08775 or U1U_RS09045 | -
fatty-acid--CoA ligase (ISO14) | ATP + Coenzyme A + Fatty acid (Iso-C14:0) <=> AMP + fa1coa,Iso-C14:0 CoA Isotetradecanoyl-CoA + Diphosphate | cytosol | 6.2.1.3 | U1U_RS09045 or U1U_RS10690 or U1U_RS08775 | -
fatty-acid--CoA ligase (ISO15) | ATP + Coenzyme A + Fatty acid (Iso-C15:0) <=> AMP + fa3coa,Iso-C15:0 CoA Isopentadecanoyl-CoA + Diphosphate | cytosol | 6.2.1.3 | U1U_RS08775 or U1U_RS10690 or U1U_RS09045 | -
fatty-acid--CoA ligase (ISO16) | ATP + Coenzyme A + Fatty acid (iso-C16:0) <=> AMP + fa6coa,Iso-C16:0 CoA Isohexadecanoyl-CoA + Diphosphate | cytosol | 6.2.1.3 | U1U_RS08775 or U1U_RS10690 or U1U_RS09045 | -
fatty-acid--CoA ligase (ISO17) | ATP + Coenzyme A + Fatty acid (Iso-C17:0) <=> AMP + fa11coa, Iso-C17:0 CoA Isoheptadecanoyl-CoA + Diphosphate | cytosol | 6.2.1.3 | U1U_RS09045 or U1U_RS08775 or U1U_RS10690 | -
3-hydroxyacyl-CoA dehydrogenase (acetoacetyl-CoA) | Acetoacetyl-CoA + proton + Nicotinamide adenine dinucleotide - reduced <=> (S)-3-hydroxybutanoyl-CoA(4-) + Nicotinamide adenine dinucleotide | cytosol | 1.1.1.35 | (U1U_RS09035 or U1U_RS06140) and U1U_RS09035 | -
3-hydroxyacyl-CoA dehydrogenase (3-oxohexanoyl-CoA) | 3-Oxohexanoyl-CoA + proton + Nicotinamide adenine dinucleotide - reduced <=> (S)-3-Hydroxyhexanoyl-CoA + Nicotinamide adenine dinucleotide | cytosol | 1.1.1.35 | (U1U_RS09035 or U1U_RS06140) and U1U_RS09035 | -
3-hydroxyacyl-CoA dehydrogenase (3-oxooctanoyl-CoA) | 3-Oxooctanoyl-CoA + proton + Nicotinamide adenine dinucleotide - reduced <=> (S)-3-Hydroxyoctanoyl-CoA + Nicotinamide adenine dinucleotide | cytosol | 1.1.1.35 | U1U_RS09035 and (U1U_RS09035 or U1U_RS06140) | -
3-hydroxyacyl-CoA dehydrogenase (3-oxodecanoyl-CoA) | 3-Oxodecanoyl-CoA + proton + Nicotinamide adenine dinucleotide - reduced <=> (S)-3-Hydroxydecanoyl-CoA + Nicotinamide adenine dinucleotide | cytosol | 1.1.1.35 | (U1U_RS09035 or U1U_RS06140) and U1U_RS09035 | -
3-hydroxyacyl-CoA dehydrogenase (3-oxododecanoyl-CoA) | 3-Oxododecanoyl-CoA + proton + Nicotinamide adenine dinucleotide - reduced <=> (S)-3-Hydroxydodecanoyl-CoA + Nicotinamide adenine dinucleotide | cytosol | 1.1.1.35 | U1U_RS09035 and (U1U_RS09035 or U1U_RS06140) | -
3-hydroxyacyl-CoA dehydrogenase (3-oxotetradecanoyl-CoA) | 3-Oxotetradecanoyl-CoA + proton + Nicotinamide adenine dinucleotide - reduced <=> (S)-3-Hydroxytetradecanoyl-CoA + Nicotinamide adenine dinucleotide | cytosol | 1.1.1.35 | (U1U_RS09035 or U1U_RS06140) and U1U_RS09035 | -
3-hydroxyacyl-CoA dehydrogenase (3-oxohexadecanoyl-CoA) | 3-oxopalmitoyl-CoA(4-) + proton + Nicotinamide adenine dinucleotide - reduced <=> (S)-3-Hydroxyhexadecanoyl-CoA + Nicotinamide adenine dinucleotide | cytosol | 1.1.1.35 | U1U_RS09035 and (U1U_RS09035 or U1U_RS06140) | -
3-hydroxyadipyl-CoA dehydrogenase (NADH) | (3S)-3-Hydroxyadipyl-CoA + Nicotinamide adenine dinucleotide => proton + Nicotinamide adenine dinucleotide - reduced + 3-Oxoadipyl-CoA | cytosol | 1.1.1.35 | (U1U_RS06140 or U1U_RS09035) and U1U_RS09035 | -
beta-ketoacyl-ACP synthase | Acetyl-ACP + proton + Malonyl-[acyl-carrier protein] => acyl carrier protein + Acetoacetyl-ACP + Carbon dioxide | cytosol | 2.3.1.41 | U1U_RS12615 and U1U_RS12620 | -
3-oxoacyl-[acyl-carrier-protein] reductase (n-C4:0) | Acetoacetyl-ACP + proton + Nicotinamide adenine dinucleotide phosphate - reduced <=> (3R)-3-Hydroxyacyl-[acyl-carrier protein] + Nicotinamide adenine dinucleotide phosphate | cytosol | 1.1.1.100 | U1U_RS13920 | -
3-hydroxyacyl-[acyl-carrier-protein] dehydratase (n-C4:0) | (3R)-3-Hydroxyacyl-[acyl-carrier protein] => But-2-enoyl-[acyl-carrier protein] + Water | cytosol | 4.2.1.59 | - | -
enoyl-[acyl-carrier-protein] reductase (NADH) (n-C4:0) | But-2-enoyl-[acyl-carrier protein] + proton + Nicotinamide adenine dinucleotide - reduced => Butyryl-ACP (n-C4:0ACP) + Nicotinamide adenine dinucleotide | cytosol | 1.3.1.9 | U1U_RS12745 | -
3-oxoacyl-[acyl-carrier-protein] synthase (n-C6:0) | Butyryl-ACP (n-C4:0ACP) + proton + Malonyl-[acyl-carrier protein] => 3-Oxohexanoyl-[acyl-carrier protein] + acyl carrier protein + Carbon dioxide | cytosol | 2.3.1.41 | U1U_RS12615 and U1U_RS12620 | -
3-oxoacyl-[acyl-carrier-protein] reductase (n-C6:0) | 3-Oxohexanoyl-[acyl-carrier protein] + proton + Nicotinamide adenine dinucleotide phosphate - reduced <=> (R)-3-Hydroxyhexanoyl-[acyl-carrier protein] + Nicotinamide adenine dinucleotide phosphate | cytosol | 1.1.1.100 | U1U_RS13920 | -
3-hydroxyacyl-[acyl-carrier-protein] dehydratase (n-C6:0) | (R)-3-Hydroxyhexanoyl-[acyl-carrier protein] => Water + trans-Hex-2-enoyl-[acyl-carrier protein] | cytosol | 4.2.1.59 | - | -
enoyl-[acyl-carrier-protein] reductase (NADH) (n-C6:0) | proton + Nicotinamide adenine dinucleotide - reduced + trans-Hex-2-enoyl-[acyl-carrier protein] => Hexanoyl-ACP (n-C6:0ACP) + Nicotinamide adenine dinucleotide | cytosol | 1.3.1.9 | U1U_RS12745 | -
3-oxoacyl-[acyl-carrier-protein] synthase (n-C8:0) | proton + Hexanoyl-ACP (n-C6:0ACP) + Malonyl-[acyl-carrier protein] => 3-Oxooctanoyl-[acyl-carrier protein] + acyl carrier protein + Carbon dioxide | cytosol | 2.3.1.41 | U1U_RS12615 and U1U_RS12620 | -
3-oxoacyl-[acyl-carrier-protein] reductase (n-C8:0) | 3-Oxooctanoyl-[acyl-carrier protein] + proton + Nicotinamide adenine dinucleotide phosphate - reduced <=> (R)-3-Hydroxyoctanoyl-[acyl-carrier protein] + Nicotinamide adenine dinucleotide phosphate | cytosol | 1.1.1.100 | U1U_RS13920 | -
3-hydroxyacyl-[acyl-carrier-protein] dehydratase (n-C8:0) | (R)-3-Hydroxyoctanoyl-[acyl-carrier protein] => Water + trans-Oct-2-enoyl-[acyl-carrier protein] | cytosol | 4.2.1.59 | - | -
enoyl-[acyl-carrier-protein] reductase (NADH) (n-C8:0) | proton + Nicotinamide adenine dinucleotide - reduced + trans-Oct-2-enoyl-[acyl-carrier protein] => Nicotinamide adenine dinucleotide + Octanoyl-ACP (n-C8:0ACP) | cytosol | 1.3.1.9 | U1U_RS12745 | -
3-oxoacyl-[acyl-carrier-protein] synthase (n-C10:0) | proton + Malonyl-[acyl-carrier protein] + Octanoyl-ACP (n-C8:0ACP) => 3-Oxodecanoyl-[acyl-carrier protein] + acyl carrier protein + Carbon dioxide | cytosol | 2.3.1.41 | U1U_RS12615 and U1U_RS12620 | -
3-oxoacyl-[acyl-carrier-protein] reductase (n-C10:0) | 3-Oxodecanoyl-[acyl-carrier protein] + proton + Nicotinamide adenine dinucleotide phosphate - reduced <=> (R)-3-Hydroxydecanoyl-[acyl-carrier protein] + Nicotinamide adenine dinucleotide phosphate | cytosol | 1.1.1.100 | U1U_RS13920 | -
3-hydroxyacyl-[acyl-carrier-protein] dehydratase (n-C10:0) | (R)-3-Hydroxydecanoyl-[acyl-carrier protein] => Water + trans-Dec-2-enoyl-[acyl-carrier protein] | cytosol | 4.2.1.59 | - | -
enoyl-[acyl-carrier-protein] reductase (NADH) (n-C10:0) | proton + Nicotinamide adenine dinucleotide - reduced + trans-Dec-2-enoyl-[acyl-carrier protein] => Decanoyl-ACP (n-C10:0ACP) + Nicotinamide adenine dinucleotide | cytosol | 1.3.1.9 | U1U_RS12745 | -
3-oxoacyl-[acyl-carrier-protein] synthase (n-C12:0) | Decanoyl-ACP (n-C10:0ACP) + proton + Malonyl-[acyl-carrier protein] => 3-Oxododecanoyl-[acyl-carrier protein] + acyl carrier protein + Carbon dioxide | cytosol | 2.3.1.41 | U1U_RS12615 and U1U_RS12620 | -
3-oxoacyl-[acyl-carrier-protein] reductase (n-C12:0) | 3-Oxododecanoyl-[acyl-carrier protein] + proton + Nicotinamide adenine dinucleotide phosphate - reduced <=> (R)-3-Hydroxydodecanoyl-[acyl-carrier protein] + Nicotinamide adenine dinucleotide phosphate | cytosol | 1.1.1.100 | U1U_RS13920 | -
3-hydroxyacyl-[acyl-carrier-protein] dehydratase (n-C12:0) | (R)-3-Hydroxydodecanoyl-[acyl-carrier protein] => Water + trans-Dodec-2-enoyl-[acyl-carrier protein] | cytosol | 4.2.1.59 | - | -
enoyl-[acyl-carrier-protein] reductase (NADH) (n-C12:0) | proton + Nicotinamide adenine dinucleotide - reduced + trans-Dodec-2-enoyl-[acyl-carrier protein] => Dodecanoyl-ACP (n-C12:0ACP) + Nicotinamide adenine dinucleotide | cytosol | 1.3.1.9 | U1U_RS12745 | -
3-oxoacyl-[acyl-carrier-protein] synthase (n-C14:0) | Dodecanoyl-ACP (n-C12:0ACP) + proton + Malonyl-[acyl-carrier protein] => 3-Oxotetradecanoyl-[acyl-carrier protein] + acyl carrier protein + Carbon dioxide | cytosol | 2.3.1.41 | U1U_RS12615 and U1U_RS12620 | -
3-oxoacyl-[acyl-carrier-protein] reductase (n-C14:0) | 3-Oxotetradecanoyl-[acyl-carrier protein] + proton + Nicotinamide adenine dinucleotide phosphate - reduced <=> (R)-3-Hydroxytetradecanoyl-[acyl-carrier protein] + Nicotinamide adenine dinucleotide phosphate | cytosol | 1.1.1.100 | U1U_RS13920 | -
3-hydroxyacyl-[acyl-carrier-protein] dehydratase (n-C14:0) | (R)-3-Hydroxytetradecanoyl-[acyl-carrier protein] => Water + trans-Tetradec-2-enoyl-[acyl-carrier protein] | cytosol | 4.2.1.59 | - | -
enoyl-[acyl-carrier-protein] reductase (NADH) (n-C14:0) | proton + Nicotinamide adenine dinucleotide - reduced + trans-Tetradec-2-enoyl-[acyl-carrier protein] => Myristoyl-ACP (n-C14:0ACP) + Nicotinamide adenine dinucleotide | cytosol | 1.3.1.9 | U1U_RS12745 | -
3-oxoacyl-[acyl-carrier-protein] synthase (n-C16:0) | proton + Malonyl-[acyl-carrier protein] + Myristoyl-ACP (n-C14:0ACP) => 3-Oxohexadecanoyl-[acyl-carrier protein] + acyl carrier protein + Carbon dioxide | cytosol | 2.3.1.41 | U1U_RS12615 and U1U_RS12620 | -
3-oxoacyl-[acyl-carrier-protein] reductase (n-C16:0) | 3-Oxohexadecanoyl-[acyl-carrier protein] + proton + Nicotinamide adenine dinucleotide phosphate - reduced <=> R-3-hydroxypalmitoyl-[acyl-carrier protein] + Nicotinamide adenine dinucleotide phosphate | cytosol | 1.1.1.100 | U1U_RS13920 | -
3-hydroxyacyl-[acyl-carrier-protein] dehydratase (n-C16:0) | R-3-hydroxypalmitoyl-[acyl-carrier protein] => Water + trans-Hexadec-2-enoyl-[acyl-carrier protein] | cytosol | 4.2.1.59 | - | -
enoyl-[acyl-carrier-protein] reductase (NADH) (n-C16:0) | proton + Nicotinamide adenine dinucleotide - reduced + trans-Hexadec-2-enoyl-[acyl-carrier protein] => Nicotinamide adenine dinucleotide + Palmitoyl-ACP (n-C16:0ACP) | cytosol | 1.3.1.9 | U1U_RS12745 | -
3-oxoacyl-[acyl-carrier-protein] synthase (n-C18:0) | proton + Malonyl-[acyl-carrier protein] + Palmitoyl-ACP (n-C16:0ACP) => 3-Oxooctadecanoyl-[acyl-carrier protein] + acyl carrier protein + Carbon dioxide | cytosol | 2.3.1.41 | U1U_RS12620 and U1U_RS12615 | -
3-oxoacyl-[acyl-carrier-protein] reductase (n-C18:0) | 3-Oxooctadecanoyl-[acyl-carrier protein] + proton + Nicotinamide adenine dinucleotide phosphate - reduced <=> (R)-3-Hydroxyoctadecanoyl-[acyl-carrier protein] + Nicotinamide adenine dinucleotide phosphate | cytosol | 1.1.1.100 | U1U_RS13920 | -
3-hydroxyacyl-[acyl-carrier-protein] dehydratase (n-C18:0) | (R)-3-Hydroxyoctadecanoyl-[acyl-carrier protein] => Water + trans-octadec-2-enoyl-[acyl-carrier protein] | cytosol | 4.2.1.59 | - | -
enoyl-[acyl-carrier-protein] reductase (NADH) (n-C18:0) | proton + Nicotinamide adenine dinucleotide - reduced + trans-octadec-2-enoyl-[acyl-carrier protein] => Nicotinamide adenine dinucleotide + Octadecanoyl-ACP (n-C18:0ACP) | cytosol | 1.3.1.9 | U1U_RS12745 | -

Genes: U1U_RS13920, U1U_RS12615, U1U_RS12620, U1U_RS05835, U1U_RS08755, U1U_RS12745, U1U_RS09035, U1U_RS09045, U1U_RS08775, U1U_RS10690, U1U_RS06140